A KEGG organism pathway
Organism: Bacillus amyloliquefaciens IT-45 (Prokaryotes > Bacteria > Bacilli > Bacillus)
Genes are placed on KEGG's reference pathway by orthology. The organism may not use every step.

Reactions:
  Benzoyl phosphate => Benzoate. Benzoyl phosphate + H2O <=> Benzoate + Orthophosphate (R01421, EC 3.6.1.7). Catalysed by acylphosphatase: KSO_015885.
  4-Hydroxy-3-methoxy-benzaldehyde => Vanillate. 4-Hydroxy-3-methoxy-benzaldehyde + NAD+ + H2O <=> Vanillate + NADH + H+ (R05699, EC 1.2.1.67). Catalysed by vanillin dehydrogenase: KSO_016030.
  Parathion => Paraoxon. Parathion + [Reduced NADPH---hemoprotein reductase] + Oxygen <=> Paraoxon + [Oxidized NADPH---hemoprotein reductase] + Sulfur + H2O (R05259, EC 1.14.14.1). Catalysed by cytochrome P450 / NADPH-cytochrome P450 reductase: KSO_016080, KSO_007250.
  Phenol => 4-Hydroxybenzoate. 4-Hydroxybenzoate <=> Phenol + CO2 (R01238, EC 4.1.1.61). Catalysed by vanillate/4-hydroxybenzoate decarboxylase subunit C: KSO_017785; flavin prenyltransferase: KSO_017790; vanillate/4-hydroxybenzoate decarboxylase subunit D: KSO_017780.
  3-Hydroxy-5-oxohexanoate => 3-Hydroxy-5-oxohexanoyl-CoA. 3-Hydroxy-5-oxohexanoate + Acetyl-CoA <=> 3-Hydroxy-5-oxohexanoyl-CoA + Acetate (R07832, EC 2.8.3.8). Catalysed by acetate CoA/acetoacetate CoA-transferase alpha subunit: KSO_009565; acetate CoA/acetoacetate CoA-transferase beta subunit: KSO_009570.

The pathway described above: Aminobenzoate degradation - Bacillus amyloliquefaciens IT-45
KEGG pathway bami00627
Class: Metabolism > Xenobiotics biodegradation and metabolism
